LNT-DEGRADATION in an organism or community that the file does not name
Subsystem of YL27 (AGStecher/OMM12-Resource), a genome-scale metabolic model of an organism or community that the file does not name. It holds 6 reactions and 1 gene.

reaction | equation | compartment | EC | gene rule | PMID
Lactose galactohydrolase | H2O + LACT => D-Glucose + Galactose | cytosol | 3.2.1.108 | QQR08055_1 | -
Lactose galactohydrolase | H2O + beta-Lactose => beta-D-Glucose + beta D-Galactose | cytosol | 3.2.1.108 | QQR08055_1 | -
Lactose galactohydrolase | H2O + LACT => Galactose + ALPHA-D-GLUCOSE | cytosol | 3.2.1.108 | QQR08055_1 | -
Lactose galactohydrolase | H2O + LACT => beta D-Galactose + ALPHA-D-GLUCOSE | cytosol | 3.2.1.108 | QQR08055_1 | -
Lactase | H2O + LACT => beta-D-Glucose + beta D-Galactose | cytosol | 3.2.1.108 | QQR08055_1 | -
Lactose galactohydrolase | H2O + beta-Lactose => D-Glucose + Galactose | cytosol | 3.2.1.108 | QQR08055_1 | -